One subsystem of 2702.167 (emmamglass/Gardnerella_Pangenome), a genome-scale metabolic model of Gardnerella vaginalis: 6 reactions and 8 genes.
The model file names no subsystems; reactions are grouped by the subsystem or pathway that their identifiers have in BiGG, VMH, KEGG or MetaCyc, so a group may be only a fragment of its pathway.
Gene identifiers with a prefix, such as vei:Veis_0353, appear to be sequence matches in KEGG and can belong to other species.

- 2-Phenylacetamide + H2O + H+ ⇌ PACT + NH3 in the cytosol. 2-phenylacetamide amidohydrolase (EC 3.5.1.4), encoded by vei:Veis_0353 or lagg:B0E33_10030.
- ATP + CoA + PACT → Phenylacetyl-CoA + PPi + AMP + 2 H+ in the cytosol. Phenylacetate-Coa Ligase (EC 6.2.1.30), encoded by dwd:DSCW_47150.
- Hippurate + H2O ⇌ Glycine + Benzoate in the cytosol. N-Benzoylglycine amidohydrolase (EC 3.5.1.32), encoded by pnc:NCGM2_4032.
- NAD + CoA + Acetaldehyde ⇌ NADH + Acetyl-CoA + H+ in the cytosol. Acetaldehyde Dehydrogenase (Acetylating) (EC 1.2.1.10), encoded by gvh:HMPREF9231_0240.
- L-Glutamate + Phenylpyruvate ⇌ 2-Oxoglutarate + L-Phenylalanine in the cytosol. Phenylalanine Transaminase (EC 2.6.1.1, 2.6.1.5, 2.6.1.57), encoded by gvh:HMPREF9231_0222 or gvg:HMPREF0421_20325.
- Phenylpyruvate ⇌ enol-Phenylpyruvate in the cytosol. Phenylpyruvate keto-enol-isomerase (EC 5.3.2.1), encoded by nop:Nos7524_1812.

Genes: vei:Veis_0353, lagg:B0E33_10030, pnc:NCGM2_4032, dwd:DSCW_47150, gvh:HMPREF9231_0240, gvh:HMPREF9231_0222, gvg:HMPREF0421_20325, nop:Nos7524_1812

Subsystem: Phenylalanine metabolism